# Cardiolipin Biosynthesis CL(i-12:0/i-12:0/i-14:0/24:0) (SMP0376379)

Organism: Homo sapiens
Category: Metabolite Pathway / Metabolic

## Reactions among these elements
1. Dihydroxyacetone phosphate + NADH => Glycerol 3-phosphate + NAD; catalysed by Glycerol-3-phosphate dehydrogenase [NAD(+)], cytoplasmic (GPD1)
2. Isododecanoyl-CoA + Glycerol 3-phosphate => Coenzyme A + LysoPA(i-12:0/0:0); catalysed by Glycerol-3-phosphate acyltransferase (GPAM)
3. LysoPA(i-12:0/0:0) + Isododecanoyl-CoA => PA(i-12:0/i-12:0) + Coenzyme A; catalysed by 1-Acyl-sn-glycerol-3-phosphate acyltransferase epsilon (AGPAT5)
4. Cytidine triphosphate + PA(i-12:0/i-12:0) => Pyrophosphate + CDP-DG(i-12:0/i-12:0); catalysed by Phosphatidate cytidylyltransferase 2 (CDS2)
5. CDP-DG(i-12:0/i-12:0) + Glycerol 3-phosphate => PGP(i-12:0/i-12:0) + Cytidine monophosphate; catalysed by CDP-diacylglycerol--glycerol-3-phosphate 3-phosphatidyltransferase, mitochondrial (PGS1)

## Proteins
Glycerol-3-phosphate dehydrogenase [NAD(+)], cytoplasmic (GPD1, P21695); 1-Acyl-sn-glycerol-3-phosphate acyltransferase epsilon (AGPAT5, Q9NUQ2); Phosphatidate cytidylyltransferase 2 (CDS2, O95674); CDP-diacylglycerol--glycerol-3-phosphate 3-phosphatidyltransferase, mitochondrial (PGS1, Q32NB8); Phosphatidylglycerophosphatase and protein-tyrosine phosphatase 1 (PTPMT1, Q8WUK0); Cardiolipin synthase (CRLS1, Q9UJA2); Glycerol-3-phosphate acyltransferase

## Genes in the diagram
GPAM

## Metabolites
CDP-DG(i-12:0/i-12:0); Coenzyme A; Cytidine monophosphate; Cytidine triphosphate; Dihydroxyacetone phosphate; Glycerol 3-phosphate; Hydrogen Ion; Isododecanoyl-CoA; LysoPA(i-12:0/0:0); NAD; NADH; PA(i-12:0/i-12:0); PG(16:0/16:0); PGP(i-12:0/i-12:0); Phosphate; Pyrophosphate; Water

## Summary
Cardiolipin (CL) is an important component of the inner mitochondrial membrane where it constitutes about 20% of the total lipid composition. It is essential for the optimal function of numerous enzymes that are involved in mitochondrial energy metabolism (Wikipedia). Cardiolipin biosynthesis occurs mainly in the mitochondria, but there also exists an alternative synthesis route for CDP-diacylglycerol that takes place in the endoplasmic reticulum. This second route may supplement this pathway. All membrane-localized enzymes are coloured dark green in the image. First, dihydroxyacetone phosphate (or glycerone phosphate) from glycolysis is used by the cytosolic enzyme glycerol-3-phosphate dehydrogenase [NAD(+)] to synthesize sn-glycerol 3-phosphate. Second, the mitochondrial outer membrane enzyme glycerol-3-phosphate acyltransferase esterifies an acyl-group to the sn-1 position of sn-glycerol 3-phosphate to form 1-acyl-sn-glycerol 3-phosphate (lysophosphatidic acid or LPA). Third, the enzyme 1-acyl-sn-glycerol-3-phosphate acyltransferase converts LPA into phosphatidic acid (PA or 1,2-diacyl-sn-glycerol 3-phosphate) by esterifying an acyl-group to the sn-2 position of the glycerol backbone. PA is then transferred to the inner mitochondrial membrane to continue cardiolipin synthesis. Fourth, magnesium-dependent phosphatidate cytidylyltransferase catalyzes the conversion of PA into CDP-diacylglycerol. Fifth, CDP-diacylglycerol--glycerol-3-phosphate 3-phosphatidyltransferase synthesizes phosphatidylglycerophosphate (PGP). Sixth, phosphatidylglycerophosphatase and protein-tyrosine phosphatase dephosphorylates PGP to form phosphatidylglycerol (PG). Last, cardiolipin synthase catalyzes the synthesis of cardiolipin by transferring a phosphatidyl group from a second CDP-diacylglycerol to PG. It requires a divalent metal cation cofactor.

## References
PMID 16678169, PMID 21173190, PMID 22409430, PMID 16460752, PMID 24549054, PMID 7772607, PMID 14702039, PMID 17974005